Efferocytosis - Pseudoalteromonas sp. Bsw20308
KEGG pathway pbw04148
Organism: Pseudoalteromonas sp. Bsw20308 (Prokaryotes > Bacteria > other Gammaproteobacteria > Pseudoalteromonas)
Genes are placed on KEGG's reference pathway by orthology. The organism may not use every step.
Class: Cellular Processes > Transport and catabolism

[Genes]
* D172_003290: hypothetical protein [K01581; EC 4.1.1.17]
* D172_003515: ubiquinol-cytochrome c reductase iron-sulfur subunit [K00411; EC 7.1.1.8]
